AGORA2 Helicobacter pylori NQ4110: Lysine metabolism
Organism: Helicobacter pylori NQ4110
13 reactions and 18 genes.
Reactions are grouped by the subsystem they have in other AGORA2 strains.

- N2-Acetyl-L-aminoadipyl-delta-phosphate + Nicotinamide adenine dinucleotide phosphate - reduced -> N2-Acetyl-L-aminoadipate semialdehyde + Nicotinamide adenine dinucleotide phosphate + hydrogenphosphate in the cytoplasm. Lysine biosynthesis AAA pathway 2/AcetylCoA to Lysine, encoded by WP_000860962.1 or AYS32_RS05915.
- Water + Lysopine + Nicotinamide adenine dinucleotide phosphate <-> proton + L-lysine + Nicotinamide adenine dinucleotide phosphate - reduced + Pyruvate in the cytoplasm. N2-(D-1-carboxylethyl)-L-lysine:NADP+ oxidoreductase (L-lysine-forming), encoded by AYS32_RS05755 or WP_000404516.1.
- proton + L-lysine -> 1,5-Diaminopentane + Carbon dioxide in the cytoplasm. lysine decarboxylase (EC 4.1.1.18), encoded by WP_001158532.1 or AYS32_RS07030.
- L-Aspartate 4-semialdehyde + Pyruvate <-> 4-hydroxy-tetrahydrodipicolinate + Water + proton in the cytoplasm. 4-hydroxy-tetrahydrodipicolinate synthase, encoded by 992031.3.626.peg.
- 4-hydroxy-tetrahydrodipicolinate + proton + Nicotinamide adenine dinucleotide - reduced <-> Water + Nicotinamide adenine dinucleotide + 2,3,4,5-Tetrahydrodipicolinate in the cytoplasm. 4-hydroxy-tetrahydrodipicolinate reductase, encoded by 992031.3.679.peg.
- Water + Succinyl-CoA + 2,3,4,5-Tetrahydrodipicolinate -> Coenzyme A + N-Succinyl-2-L-amino-6-oxoheptanedioate in the cytoplasm. tetrahydrodipicolinate succinylase (EC 2.3.1.117), encoded by 992031.3.771.peg.
- 2-Oxoglutarate + N-Succinyl-LL-2,6-diaminoheptanedioate <-> L-glutamate + N-Succinyl-2-L-amino-6-oxoheptanedioate in the cytoplasm. succinyldiaminopimelate transaminase (EC 2.6.1.17), encoded by 992031.3.769_9.peg.
- Water + Nicotinamide adenine dinucleotide + L-saccharopinate(1-) <-> L-allysine + L-glutamate + proton + Nicotinamide adenine dinucleotide - reduced in the cytoplasm. N6-(L-1,3-Dicarboxypropyl)-L-lysine:NAD+ oxidoreductase, encoded by WP_025445829.1.
- Water + N6-Acetyl-LL-2,6-diaminoheptanedioate <-> LL-2,6-Diaminoheptanedioate + Acetate in the cytoplasm. N-acetyl-L,L-diaminopimelate deacetylase (EC 3.5.1.47), encoded by 992031.3.707_17.peg.
- LL-2,6-Diaminoheptanedioate <-> meso-2,6-Diaminoheptanedioate in the cytoplasm. diaminopimelate epimerase (EC 5.1.1.7), encoded by WP_000232429.1 or AYS32_RS03370.
- meso-2,6-Diaminoheptanedioate + proton -> Carbon dioxide + L-lysine in the cytoplasm. diaminopimelate decarboxylase (EC 4.1.1.20), encoded by 992031.3.112_21.peg or 992031.3.622_21.peg.
- Water + N-Succinyl-LL-2,6-diaminoheptanedioate -> LL-2,6-Diaminoheptanedioate + Succinate in the cytoplasm. succinyl-diaminopimelate desuccinylase (EC 3.5.1.18), encoded by 992031.3.409.peg.
- 2-oxoadipate(2-) + Nicotinamide adenine dinucleotide + Ammonium <-> 2-aminomuconate(2-) + Water + proton + Nicotinamide adenine dinucleotide - reduced in the cytoplasm. rxn01421, encoded by WP_001169316.1.